Pseudoalteromonas haloplanktis TAC125 SEED model (ModelSEED/ProjectNotebooks): genome-scale metabolic model of Pseudoalteromonas translucida TAC125
File Pseudoalteromonas haloplanktis TAC125.xml in the GitHub repository ModelSEED/ProjectNotebooks.

The model has 1184 reactions, 1052 metabolites and 655 genes. Metabolites by compartment: cytosol 909, extracellular 143.

Subsystems (reactions, genes):
- Reactions with no subsystem: 615, 294
- Exchange and demand reactions: 72, 0
- Fatty Acid Biosynthesis FASII: 32, 13
- Purine conversions: 22, 13
- pyrimidine conversions: 21, 11
- Folate Biosynthesis: 19, 14
- Branched-Chain Amino Acid Biosynthesis: 15, 14
- TCA Cycle: 13, 17
- Heme and Siroheme Biosynthesis: 13, 10
- De Novo Purine Biosynthesis: 11, 11
- KDO2-Lipid A biosynthesis: 11, 10
- Methionine Biosynthesis: 10, 10
- Leucine Degradation and HMG-CoA Metabolism: 10, 13
- Histidine Biosynthesis: 9, 7
- Tryptophan synthesis: 9, 7
- Isoleucine degradation: 9, 16
- Formaldehyde assimilation: Ribulose monophosphate pathway: 9, 12
- Arginine Biosynthesis: 8, 8
- NAD and NADP cofactor biosynthesis global: 8, 8
- Pterin biosynthesis: 8, 5
- Riboflavin, FMN and FAD metabolism: 8, 8
- Mevalonate Branch of Isoprenoid Biosynthesis: 8, 6
- Valine degradation: 8, 11
- Common Pathway For Synthesis of Aromatic Compounds (DAHP synthase to chorismate): 7, 9
- Glutamine, Glutamate, Aspartate and Asparagine Biosynthesis: 7, 10
- Arginine and Ornithine Degradation: 7, 10
- Ubiquinone Biosynthesis: 7, 9
- Polyamine Metabolism: 7, 8
- n-Phenylalkanoic acid degradation: 7, 3
- Pyridoxin (Vitamin B6) Biosynthesis: 7, 8
- Glycerol and Glycerol-3-phosphate Uptake and Utilization: 7, 7
- Lysine Biosynthesis DAP Pathway: 7, 11
- Coenzyme B12 biosynthesis: 6, 3
- Cobalamin synthesis: 6, 6
- Glycolysis and Gluconeogenesis: 6, 9
- Methylcitrate cycle: 6, 7
- Inorganic Sulfur Assimilation: 6, 8
- Sialic Acid Metabolism: 5, 4
- Pyruvate metabolism I: anaplerotic reactions, PEP: 5, 7
- Coenzyme A Biosynthesis: 5, 5
- Proline Synthesis: 5, 5
- Pentose phosphate pathway: 4, 3
- Pyruvate metabolism II: acetyl-CoA, acetogenesis from pyruvate: 4, 8
- Deoxyribose and Deoxynucleoside Catabolism: 4, 2
- Threonine and Homoserine Biosynthesis: 4, 6
- Aromatic amino acid degradation: 4, 4
- Histidine Degradation: 4, 4
- Inositol catabolism: 3, 3
- Butanol Biosynthesis: 3, 7
- Lactose and Galactose Uptake and Utilization: 3, 3
- Biotin biosynthesis: 3, 4
- Glycolate, glyoxylate interconversions: 3, 3
- Glycine cleavage system: 3, 6
- Methylglyoxal Metabolism: 3, 3
- Sucrose Metabolism: 3, 2
- MLST: 3, 2
- Thiamin biosynthesis: 3, 2
- Proline, 4-hydroxyproline uptake and utilization: 3, 1
- Threonine degradation: 2, 2
- Acetyl-CoA fermentation to Butyrate: 2, 4
- CMP-N-acetylneuraminate Biosynthesis: 2, 2
- Alanine biosynthesis: 2, 2
- Carotenoids: 2, 1
- One-carbon metabolism by tetrahydropterines: 2, 2
- Isoprenoid Biosynthesis: 2, 1
- Serine Biosynthesis: 2, 3
- Urea decomposition: 2, 2
- Mannose Metabolism: 2, 2
- Fermentations: Mixed acid: 2, 2
- Biphenyl Degradation: 2, 2
- Protection from Reactive Oxygen Species: 2, 3
- Phenylalanine and Tyrosine Branches from Chorismate: 2, 1
- Choline and Betaine Uptake and Betaine Biosynthesis: 2, 1
- Glutathione synthesis: 2, 3
- Glycerolipid and Glycerophospholipid Metabolism in Bacteria: 2, 3
- Glyoxylate bypass: 2, 3
- Teichoic and lipoteichoic acids biosynthesis: 1, 2
- Pyruvate Alanine Serine Interconversions: 1, 1
- Methicillin resistance in Staphylococci: 1, 1
- D-ribose utilization: 1, 1
- Lysine degradation: 1, 1
- N-linked Glycosylation in Bacteria: 1, 1
- Protein Acetylation and Deacetylation in Bacteria: 1, 1
- Maltose and Maltodextrin Utilization: 1, 2
- Di-Inositol-Phosphate biosynthesis: 1, 2
- Phenylalanine synthesis: 1, 1
- D-gluconate and ketogluconates metabolism: 1, 1
- Chitin and N-acetylglucosamine utilization: 1, 1
- Calvin-Benson cycle: 1, 4
- Siderophore enterobactin biosynthesis and ferric enterbactin transport: 1, 1
- Serine-glyoxylate cycle: 1, 1
- Menaquinone and Phylloquinone Biosynthesis: 1, 1
- Lipid A-Ara4N pathway ( Polymyxin resistance ): 1, 1
- tRNA processing: 1, 7
- Glu-tRNA(Gln) transamidation: 1, 1
- Ribitol, Xylitol, Arabitol, Mannitol and Sorbitol utilization: 1, 1
- D-galactarate, D-glucarate and D-glycerate catabolism: 1, 1
- Entner-Doudoroff Pathway: 1, 1
- Terminal cytochrome C oxidases: 1, 7
- Methionine Salvage: 1, 1
- Protocatechuate branch of beta-ketoadipate pathway: 1, 2
- Chorismate Synthesis: 1, 2
- Catechol branch of beta-ketoadipate pathway: 1, 2
- tRNA modification Archaea Henri: 1, 2
- D-Galacturonate Utilization: 1, 1
- Glyoxylate Synthesis: 1, 1

Biomass reaction Biomass: 40 H2O + 40 ATP + 3.51296e-06 NAD + 3.13844e-06 NADP + 3.04395e-06 CoA + 1.32135e-05 PPi + 2.97009e-06 FAD + 9.45358e-06 Pyridoxal phosphate + 5.82852e-06 S-Adenosyl-L-methionine + 6.72133e-06 AMP + 3.78759e-06 Heme + 4.22833e-05 Mn2+ + 5.27343e-06 GDP + 3.57782e-05 Zn2+ + 4.47227e-06 GTP + 7.59994e-06 GSH + 7.2223e-06 CMP + 2.42248e-05 Sulfate + 4.84496e-06 CTP + 3.6914e-05 Cu2+ + 5.81395e-05 Ca2+ + 5.24962e-06 Tetrahydrofolate + 5.79945e-06 CDP + 6.64452e-05 Cl- + 2.58398e-05 Putrescine + 6.42426e-06 GMP + 3.94166e-05 Co2+ + 1.47282e-06 Calomide + 4.93754e-06 10-Formyltetrahydrofolate + 5.96303e-05 K+ + 6.18506e-06 Riboflavin + 9.68992e-05 Mg + 1.57134e-05 Spermidine + 5.0888e-06 5-Methyltetrahydrofolate + 2.56121e-06 Siroheme + 6.76407e-05 Bactoprenyl diphosphate + 4.15282e-05 Fe2+ + 4.15282e-05 fe3 + 0.025 DNA + 0.05 mRNA + 0.5 Protein + 6.51423e-06 ACP + 1.49844e-05 core oligosaccharide lipid A + 3.2175e-05 Phosphatidylglycerol dioctadecanoyl + 3.20328e-06 Ubiquinone-8 + 3.15338e-05 Peptidoglycan polymer (n subunits) + 3.33778e-05 Diisoheptadecanoylphosphatidylglycerol + 3.33778e-05 Dianteisoheptadecanoylphosphatidylglycerol => 40 ADP + 40 Phosphate + 40 H+ + 1.47282e-06 Dimethylbenzimidazole + 1.47282e-06 Cobinamide + Biomass + 6.51423e-06 apo-ACP + 3.15338e-05 Peptidoglycan polymer (n-1 subunits)